One subsystem of Path2Models BMID000000142584, a genome-scale metabolic model of Raoultella ornithinolytica B6: 27 reactions and 33 genes.
The model assigns no subsystems; reactions are grouped by the KEGG pathway of their KEGG reaction, so a group may be only a fragment of its pathway. Arrows are two-way because the pipeline did not curate directions.

- H2O + 2-Hydroxy-2,4-pentadienoate <=> 4-hydroxy-2-oxopentanoate in the intracellular. R02601 (EC 4.2.1.-, 4.2.1.80), encoded by RORB6_04290.
- pyruvate + acetaldehyde <=> 4-hydroxy-2-oxopentanoate in the intracellular. 4-hydroxy-2-oxopentanoate pyruvate-lyase (acetaldehyde-forming) (EC 4.1.3.39), encoded by RORB6_04300.
- H(+) + 2-Hydroxy-6-oxonona-2,4-diene-1,9-dioate <=> dioxygen + 3-(2,3-dihydroxyphenyl)propanoate in the intracellular. R04376 (EC 1.13.11.16), encoded by RORB6_04280.
- H2O + NAD(+) + 3-(2,3-dihydroxyphenyl)propanoate <=> H(+) + NADH(2-) + 3-(3-hydroxyphenyl)propanoate + dioxygen in the intracellular. 3-(3-hydroxyphenyl)propanoate,NADH:oxygen oxidoreductase (2-hydroxylating) (EC 1.14.13.127), encoded by RORB6_04275.
- H(+) + NADH(2-) + 3-coumarate + dioxygen <=> 2,3-dihydroxy-trans-cinnamate + H2O + NAD(+) in the intracellular. (2E)-3-(3-hydroxyphenyl)prop-2-enoate,NADH:oxygen oxidoreductase (2-hydroxylating) (EC 1.14.13.127), encoded by RORB6_04275.
- H(+) + 2-hydroxy-6-ketononatrienedioate <=> 2,3-dihydroxy-trans-cinnamate + dioxygen in the intracellular. R06788 (EC 1.13.11.16), encoded by RORB6_04280.
- H2O + dioxygen + phenylethylamine <=> NH4(+) + hydrogen peroxide + phenylacetaldehyde in the intracellular. Phenethylamine:oxygen oxidoreductase (deaminating) (EC 1.4.3.21, 1.4.3.22, 1.4.3.4, 1.4.3.6), encoded by RORB6_07560.
- H2O + D-phenylalanine zwitterion + an oxidized electron acceptor <=> NH4(+) + keto-phenylpyruvate + AH2 in the intracellular. D-phenylalanine:acceptor oxidoreductase (deaminating) (EC 1.4.99.1), encoded by RORB6_03235 or RORB6_04080.
- H(+) + H2O + 2-phenylacetamide <=> H(+) + NH4(+) + phenylacetate in the intracellular. 2-phenylacetamide amidohydrolase (EC 3.5.1.4), encoded by RORB6_12225 or RORB6_23130.
- H2O + NAD(+) + L-phenylalanine <=> H(+) + NADH(2-) + NH4(+) + keto-phenylpyruvate in the intracellular. L-phenylalanine:NAD+ oxidoreductase (deaminating) (EC 1.4.1.20, 1.4.1.9), encoded by RORB6_02205 or RORB6_12690 or RORB6_17260.
- H(+) + NADH(2-) + dioxygen + (2E)-3-phenylprop-2-enoate <=> (2E)-3-(cis-5,6-dihydroxycyclohexa-1,3-dien-1-yl)prop-2-enoate + NAD(+) in the intracellular. trans-cinnamate,NADH:oxygen oxidoreductase (2,3-hydroxylating) (EC 1.14.12.19), encoded by RORB6_22650.
- H(+) + NADH(2-) + 3-phenylpropionate + dioxygen <=> 3-(cis-5,6-dihydroxycyclohexa-1,3-dienyl)propanoate + NAD(+) in the intracellular. 3-phenylpropanoate,NADH:oxygen oxidoreductase (2,3-hydroxylating) (EC 1.14.12.19), encoded by RORB6_22650.
- H(+) + NADH(2-) + 3-oxoadipyl-CoA(5-) <=> 3-hydroxyadipyl-CoA + NAD(+) in the intracellular. (S)-3-hydroxyacyl-CoA:NAD+ oxidoreductase (EC 1.1.1.157, 1.1.1.35), encoded by RORB6_04620 or RORB6_07510 or RORB6_00865 or RORB6_17680.
- H2O + 2,3-didehydroadipoyl-CoA <=> 3-hydroxyadipyl-CoA in the intracellular. (3S)-3-hydroxyacyl-CoA hydro-lyase (EC 4.2.1.17), encoded by RORB6_07520 or RORB6_00865 or RORB6_17680.
- H(+) + NADH(2-) + acetyl-CoA(4-) <=> CoA + acetaldehyde + NAD(+) in the intracellular. acetaldehyde:NAD+ oxidoreductase (CoA-acetylating) (EC 1.2.1.10), encoded by RORB6_03955 or RORB6_04295.
- H2O + dioxygen + L-phenylalanine <=> NH4(+) + keto-phenylpyruvate + hydrogen peroxide in the intracellular. L-Phenylalanine:oxygen oxidoreductase (deaminating) (EC 1.4.3.2), encoded by RORB6_02205 or RORB6_12690 or RORB6_17260.
- CO(2) + (2-hydroxyphenyl)acetate <=> keto-phenylpyruvate + dioxygen in the intracellular. Phenylpyruvate:oxygen oxidoreductase (hydroxylating,decarboxylating) (EC 1.13.11.27), encoded by RORB6_04235.
- dioxygen + L-phenylalanine <=> CO(2) + 2-phenylacetamide in the intracellular. L-Phenylalanine:oxygen 2-oxidoreductase (decarboxylating) (EC 1.11.1.21, 1.11.1.7), encoded by RORB6_06525.
- H2O + 2-(1,2-epoxy-1,2-dihydrophenyl)acetyl-CoA + NADP(+) <=> H(+) + dioxygen + phenylacetyl-CoA(4-) + NADPH in the intracellular. phenylacetyl-CoA:oxygen oxidoreductase (1,2-epoxidizing) (EC 1.14.13.149), encoded by RORB6_07530 or RORB6_07535 or RORB6_07540 or RORB6_07545 or RORB6_07550.
- diphosphate(3-) + AMP + phenylacetyl-CoA(4-) <=> CoA + ATP + phenylacetate in the intracellular. Phenylacetate:CoA ligase (EC 6.2.1.-, 6.2.1.30), encoded by RORB6_07495.
- 2-oxoglutarate + L-phenylalanine <=> keto-phenylpyruvate + L-glutamate in the intracellular. L-Phenylalanine:2-oxoglutarate aminotransferase (EC 2.6.1.1, 2.6.1.24, 2.6.1.42, 2.6.1.5, 2.6.1.57, 2.6.1.58, 2.6.1.60, 2.6.1.7, 2.6.1.9), encoded by RORB6_12690 or RORB6_17260 or RORB6_02205.
- pyruvate + L-phenylalanine <=> keto-phenylpyruvate + L-alanine zwitterion in the intracellular. L-phenylalanine:pyruvate aminotransferase (EC 2.6.1.58), encoded by RORB6_02205 or RORB6_12690 or RORB6_17260.
- benzoate + glycine <=> N-benzoylglycine + H2O in the intracellular. N-Benzoylglycine amidohydrolase (EC 3.5.1.32), encoded by RORB6_04410 or RORB6_08130 or RORB6_12450.
- oxepin-CoA <=> 2-(1,2-epoxy-1,2-dihydrophenyl)acetyl-CoA in the intracellular. 2-(1,2-epoxy-1,2-dihydrophenyl)acetyl-CoA isomerase (EC 5.3.3.18), encoded by RORB6_07515.
- H2O + oxepin-CoA <=> 3-oxo-5,6-dehydrosuberyl-CoA semialdehyde in the intracellular. 2-oxepin-2(3H)-ylideneacetyl-CoA hydrolyase (EC 3.7.1.16), encoded by RORB6_07555.
- H2O + 3-oxo-5,6-dehydrosuberyl-CoA semialdehyde + NADP(+) <=> 2 H(+) + 3-oxo-5,6-dehydrosuberyl-CoA + NADPH in the intracellular. 3-oxo-5,6-dehydrosuberyl-CoA semialdehyde:NADP+ oxidoreductase (EC 1.17.1.7), encoded by RORB6_07555.
- CoA + 3-oxo-5,6-dehydrosuberyl-CoA <=> acetyl-CoA(4-) + 2,3-didehydroadipoyl-CoA in the intracellular. R09839, encoded by RORB6_07515.

Subsystem: Phenylalanine metabolism